GCA_006742065.1 (dienerlab/2026_strain_course): D-galactose degradation I (Leloir pathway)
Organism: an organism or community that the file does not name
14 reactions and 7 genes.

1. UDPglucose 4-epimerase, EC 5.1.3.2
   UDP-glucose ⇌ UDP-galactose  (cytosol)
   Genes: AP019716_1_2877

2. UDPglucose:alpha-D-galactose-1-phosphate uridylyltransferase, EC 2.7.7.12
   UDP-glucose + D-Galactose 1-phosphate ⇌ Glucose-1-phosphate + UDP-galactose  (cytosol)
   Genes: AP019716_1_2878

3. alpha-D-Glucose 1-phosphate 1,6-phosphomutase, EC 5.4.2.2
   Glucose-1-phosphate ⇌ D-glucose-6-phosphate  (cytosol)
   Genes: AP019716_1_2624

4. alpha-D-glucose 1,6-phosphomutase, EC 5.4.2.2
   Glucose-1-phosphate ⇌ beta-D-Glucose 6-phosphate  (cytosol)
   Genes: AP019716_1_2624

5. UDP-N-acetyl-D-glucosamine 4-epimerase, EC 5.1.3.2
   UDP-N-acetylglucosamine ⇌ UDP-N-acetyl-D-galactosamine  (cytosol)
   Genes: AP019716_1_2877

6. D-Ribose 1,5-phosphomutase, EC 5.4.2.7
   Ribose 1-phosphate ⇌ ribose-5-phosphate  (cytosol)
   Genes: AP019716_1_2624 or AP019716_1_904 or AP019716_1_911

7. D-glucose 1-epimerase, EC 5.1.3.3
   D-Glucose ⇌ beta-D-Glucose  (cytosol)
   Genes: AP019716_1_2845

8. dTDPglucose 4-epimerase, EC 5.1.3.2
   dTDPglucose ⇌ dTDP-galactose  (cytosol)
   Genes: AP019716_1_2877

9. alpha-D-Hexose 1-phosphate 1,6-phosphomutase, EC 5.4.2.2
   alpha-D-Hexose 1-phosphate ⇌ alpha-D-Hexose 6-phosphate  (cytosol)
   Genes: AP019716_1_2624

10. aldose-1-epimerase, EC 5.1.3.3
   beta D-Galactose ⇌ Galactose  (cytosol)
   Genes: AP019716_1_2845

11. ATP:D-galactose 1-phosphotransferase, EC 2.7.1.6
   ATP + Galactose → H+ + ADP + D-Galactose 1-phosphate  (cytosol)
   Genes: AP019716_1_2876

12. D-Ribose 1,5-phosphomutase, EC 5.4.2.7
   Ribose 1-phosphate ⇌ alpha-D-Ribose 5-phosphate  (cytosol)
   Genes: AP019716_1_2624 or AP019716_1_904 or AP019716_1_911

13. ATP:D-galactose 1-phosphotransferase, EC 2.7.1.6
   ATP + beta D-Galactose → H+ + ADP + D-Galactose 1-phosphate  (cytosol)
   Genes: AP019716_1_2876

14. ATP:D-galactose 1-phosphotransferase, EC 2.7.1.6
   ATP + alpha-D-Galactose → H+ + ADP + D-Galactose 1-phosphate  (cytosol)
   Genes: AP019716_1_2876

Genes: AP019716_1_2877, AP019716_1_2878, AP019716_1_2624, AP019716_1_904, AP019716_1_911, AP019716_1_2876, AP019716_1_2845